SRR22360833_bin.13 (ParkinsonLab/Chicken_microbiome): UTP and CTP de novo biosynthesis
Organism: an organism or community that the file does not name
3 reactions and 2 genes.

- ATP + H+ + UMP ⇌ ADP + UDP in the cytosol. ATP:UMP phosphotransferase (EC 2.7.4.22, 2.7.4.14, 2.7.4.5), encoded by k141_17711_1281_685.
- ATP + H+ + CMP → ADP + CDP in the cytosol. ATP:CMP phosphotransferase (EC 2.7.4.14, 2.7.4.25), encoded by k141_161086_1052_405 or k141_17711_1281_685.
- ATP + H+ + dCMP ⇌ ADP + dCDP in the cytosol. ATP:dCMP phosphotransferase (EC 2.7.4.14, 2.7.4.25), encoded by k141_161086_1052_405 or k141_17711_1281_685.